Reactions with no subsystem in an organism or community that the file does not name
Subsystem of GCF_964246075.1 (pascalaldo/bigg_models_data), a genome-scale metabolic model of an organism or community that the file does not name. It holds 242 reactions and 10 genes.

reaction | equation | compartment | EC | gene rule | PMID
Phosphoadenylyl selenate reductase  thioredoxin | 3'-Phosphoadenylylselenate + Reduced thioredoxin => 2 H+ + Adenosine 3',5'-bisphosphate + Selenite + Oxidized thioredoxin | cytosol | - | CLOINNGCF_964246075_11430 or CLOINNGCF_964246075_17510 | -
AMP deaminase | AMP + H2O => IMP + Ammonia | cytosol | - | CLOINNGCF_964246075_00765 | -
Anthranilate synthase (NH3) | Chorismate + Ammonia => Anthranilate + H2O + Pyruvate | cytosol | - | CLOINNGCF_964246075_10245 | -
Pyruvate acetaldehydetransferase (decarboxylating) | 2 H+ + Pyruvate + Thiamine diphosphate => 2-(alpha-Hydroxyethyl)thiamine diphosphate + CO2 | cytosol | - | CLOINNGCF_964246075_06570 | -
2-aceto-2-hydroxybutanoate synthase | 2-(alpha-Hydroxyethyl)thiamine diphosphate + 2-Oxobutanoate => (S)-2-Aceto-2-hydroxybutanoate + H+ + Thiamine diphosphate | cytosol | - | CLOINNGCF_964246075_06570 | -
Biomass reaction | 0.000223 10-Formyltetrahydrofolate + 0.513689 L-Alanine + 0.000223 S-Adenosyl-L-methionine + 0.295792 L-Arginine + 0.241055 L-Asparagine + 0.241055 L-Aspartate + 54.1248 ATP + 0.005205 Calcium + 0.005205 Chloride + 0.000576 CoA + 0.0001 Co2+ + 0.133508 CTP + 0.000709 Copper + 0.09158 L-Cysteine + 0.026166 DATP + 0.027017 DCTP + 0.027017 DGTP + 0.026166 DTTP + 0.000223 FAD + 0.006715 Fe2+ + 0.007808 Iron (Fe3+) + 0.26316 L-Glutamine + 0.26316 L-Glutamate + 0.612638 Glycine + 0.215096 GTP + 48.6015 H2O + 0.094738 L-Histidine + 0.290529 L-Isoleucine + 0.195193 Potassium + 0.450531 L-Leucine + 0.343161 L-Lysine + 0.153686 L-Methionine + 0.008675 Magnesium + 0.000223 5,10-Methylenetetrahydrofolate + 0.000691 Manganese + 0.0001 Menaquinol 8 + 0.001831 NAD+ + 0.000447 NADP+ + 0.185265 L-Phenylalanine + 0.221055 L-Proline + 0.000223 Pyridoxal 5'-phosphate + 0.000223 Riboflavin C17H20N4O6 + 0.215792 L-Serine + 0.004338 Sulfate + 0.000223 5,6,7,8-Tetrahydrofolate + 0.000223 Thiamine diphosphate + 0.253687 L-Threonine + 0.056843 L-Tryptophan + 0.137896 L-Tyrosine + 0.1 Undecaprenyl-diphospho-N-acetylmuramoyl-(N-acetylglucosamine)-L-ala-D-glu-meso-2,6-diaminopimeloyl-D-ala-D-ala + 0.144104 UTP + 0.423162 L-Valine + 0.000341 Zinc => 53.95 ADP + 53.95 H+ + 53.9457 Phosphate + 0.773903 Diphosphate | cytosol | - | - | -
Acetolactate synthase | 2-(alpha-Hydroxyethyl)thiamine diphosphate + Pyruvate => (S)-2-Acetolactate + H+ + Thiamine diphosphate | cytosol | - | CLOINNGCF_964246075_06570 | -
CTP synthase (NH3) | ATP + Ammonia + UTP => ADP + CTP + H+ + Phosphate | cytosol | - | CLOINNGCF_964246075_15085 | -
Aldose 1 epimerase | D-Galactose <=> Alpha D galactose | cytosol | - | - | -
Galactokinase | Alpha D galactose + ATP => ADP + Alpha-D-Galactose 1-phosphate + H+ | cytosol | - | CLOINNGCF_964246075_11135 | -
Glutamine synthetase | ATP + L-Glutamate + Ammonia => ADP + L-Glutamine + Phosphate | cytosol | - | CLOINNGCF_964246075_05890 | -
Hydroxymethylbilane synthase | H2O + 4 Porphobilinogen => 4 H+ + Hydroxymethylbilane + 4 Ammonia | cytosol | - | - | -
Metb1 (rev) | O Acetyl L homoserine + L-Cysteine <=> Acetate + L-Cystathionine + H+ | cytosol | - | - | -
MTAM_1 | 5-Formyltetrahydrofolate + H+ <=> H2O + 5,10-Methenyltetrahydrofolate | cytosol | - | - | -
NADH oxidase | H+ + NADH + O2 => Hydrogen peroxide + NAD+ | cytosol | 1.6.3.1, 1.6.3.3 | CLOINNGCF_964246075_20265 and CLOINNGCF_964246075_20270 | -
Aromatic amino acid aminotransferase phenylalanine | Indolepyruvate + L-Phenylalanine <=> Phenylpyruvate + L-Tryptophan | cytosol | - | - | -
Aromatic amino acid aminotransferase tyrosine | 4-Methyl-2-oxopentanoate + L-Tyrosine <=> 3-(4-Hydroxyphenyl)pyruvate + L-Leucine | cytosol | - | - | -
(S)-Propane-1,2-diol exchange | (S)-Propane-1,2-diol <=> | extracellular space | - | - | -
1,3-Propanediol exchange | 1,3-Propanediol <=> | extracellular space | - | - | -
2-3-dihydroxybenzoylserine trimer Exchange | 2-3-dihydroxybenzoylserine trimer <=> | extracellular space | - | - | -
2 5 diketo D gluconate exchange | 2,5-diketo-D-gluconate <=> | extracellular space | - | - | -
Meso-2,6-Diaminoheptanedioate exchange | Meso-2,6-Diaminoheptanedioate <=> | extracellular space | - | - | -
EX_2ameph_e | 2-Aminoethylphosphonate <=> | extracellular space | - | - | -
2 hydroxy 3 methyl butanoate exchange | 2 hydroxy 3 methyl butanoate <=> | extracellular space | - | - | -
2  Hydroxymethyl phenol exchange | 2 Hydroxymethyl phenol <=> | extracellular space | - | - | -
N  2 methyl 3 5 dinitrophenyl  4 methyl 3 5 dinitroaniline exchange | N 2 methyl 3 5 dinitrophenyl 4 methyl 3 5 dinitroaniline <=> | extracellular space | - | - | -
2 methyl butanoic acid exchange | 2 methyl butanoic acid <=> | extracellular space | - | - | -
2 Phosphoglycolate exchange | 2-Phosphoglycolate <=> | extracellular space | - | - | -
EX 34dhbz LPAREN e RPAREN | 3,4-Dihydroxybenzoate <=> | extracellular space | - | - | -
N N bis 3 5 dinitrotolyl  amine exchange | N N bis 3 5 dinitrotolyl amine <=> | extracellular space | - | - | -
3'-GMP exchange | Guanosine 3 phosphate <=> | extracellular space | - | - | -
4-Aminobutanoate exchange | 4-Aminobutanoate <=> | extracellular space | - | - | -
Exchange of 4-ammoniobutanal | 4-Aminobutanal <=> | extracellular space | - | - | -
4-Hydroxy-benzyl alcohol exchange | 4-Hydroxy-benzyl alcohol <=> | extracellular space | - | - | -
5-Dehydro-D-gluconate exchange | 5-Dehydro-D-gluconate <=> | extracellular space | - | - | -
EX_5drib_e | 5'-deoxyribose <=> | extracellular space | - | - | -
EX_5mdru1p_e | 5-Methylthio-5-deoxy-D-ribulose 1-phosphate <=> | extracellular space | - | - | -
L-alanine-L-glutamate exchange | L-alanine-L-glutamate <=> | extracellular space | - | - | -
L-Cysteate exchange | L-Cysteate <=> | extracellular space | - | - | -
R  3 Hydroxy 4Z decenic acid exchange | 3 Hydroxy 4Z decenic acid <=> | extracellular space | - | - | -
R  3 hydroxydecanoic acid exchange | 3 hydroxydecanoic acid <=> | extracellular space | - | - | -
L Arabinitol exchange | L Arabinitol <=> | extracellular space | - | - | -
L Arabinitol exchange | L Arabinitol <=> | extracellular space | - | - | -
Acetaldehyde exchange | Acetaldehyde <=> | extracellular space | - | - | -
N-Acetyl-D-glucosamine exchange | N-Acetyl-D-glucosamine <=> | extracellular space | - | - | -
N-Acetyl-D-mannosamine exchange | N-Acetyl-D-mannosamine <=> | extracellular space | - | - | -
N-Acetylneuraminate exchange | N-Acetylneuraminate <=> | extracellular space | - | - | -
EX actn R LPAREN e RPAREN | R Acetoin <=> | extracellular space | - | - | -
Adenine exchange | Adenine <=> | extracellular space | - | - | -
Ala L asp L exchange | Ala L asp L <=> | extracellular space | - | - | -
Ala L glu L exchange | Ala L glu L <=> | extracellular space | - | - | -
EX_ala_L_thr__L_e | Ala-L-Thr-L <=> | extracellular space | - | - | -
D-Alanine exchange | D-Alanine <=> | extracellular space | - | - | -
L-Alanine exchange | L-Alanine <=> | extracellular space | - | - | -
Ala-gln exchange | Ala-Gln <=> | extracellular space | - | - | -
Ala-His exchange | Ala-His <=> | extracellular space | - | - | -
Ala-leu exchange | Ala-Leu <=> | extracellular space | - | - | -
D-Alanyl-D-alanine exchange | D-Alanyl-D-alanine <=> | extracellular space | - | - | -
L-alanylglycine exchange | L-alanylglycine <=> | extracellular space | - | - | -
D-Allose exchange | D-Allose <=> | extracellular space | - | - | -
Allantoin exchange | Allantoin <=> | extracellular space | - | - | -
AMP exchange | AMP <=> | extracellular space | - | - | -
N-Acetyl-D-glucosamine(anhydrous)N-Acetylmuramic acid exchange | N-Acetyl-D-glucosamine(anhydrous)N-Acetylmuramic acid <=> | extracellular space | - | - | -
L-Arabinose exchange | L-Arabinose <=> | extracellular space | - | - | -
Arbutin exchange | Arbutin <=> | extracellular space | - | - | -
L-Arginine exchange | L-Arginine <=> | extracellular space | - | - | -
L-Ascorbate exchange | L-Ascorbate <=> | extracellular space | - | - | -
L-Asparagine exchange | L-Asparagine <=> | extracellular space | - | - | -
Arsenite exchange | Arsenite <=> | extracellular space | - | - | -
Arsenate exchange | Arsenate <=> | extracellular space | - | - | -
D-Aspartate exchange | D-Aspartate <=> | extracellular space | - | - | -
L-Aspartate exchange | L-Aspartate <=> | extracellular space | - | - | -
Beta alanyl L alanine exchange | Beta alanylL alanine <=> | extracellular space | - | - | -
Beta alanyl beta alanine exchange | Beta alanyl beta alanine <=> | extracellular space | - | - | -
Beta alanyl L glycine exchange | Beta alanylL glycine <=> | extracellular space | - | - | -
Beta alanyl L leucine exchange | Beta alanylL leucine <=> | extracellular space | - | - | -
Beta Alaninamide exchange | Beta Alaninamide <=> | extracellular space | - | - | -
Exchange of Biliverdin | Biliverdin cytosol <=> | extracellular space | - | - | -
R R  2 3 Butanediol exchange | R R 2 3 Butanediol <=> | extracellular space | - | - | -
Biotin exchange | Biotin <=> | extracellular space | - | - | -
Benzoate exchange | Benzoate <=> | extracellular space | - | - | -
Calcium exchange | Calcium <=> | extracellular space | 3.6.3.8 | - | -
Exchange reaction for carnosine | L-Carnosine <=> | extracellular space | - | - | -
Cellobiose exchange | Cellobiose <=> | extracellular space | - | - | -
Cys-Gly exchange | Cys Gly <=> | extracellular space | - | - | -
Choline exchange | Choline <=> | extracellular space | - | - | -
EX chols LPAREN e RPAREN | Choline sulfate <=> | extracellular space | - | - | -
Citrate exchange | Citrate <=> | extracellular space | - | - | -
Chloride exchange | Chloride <=> | extracellular space | - | - | -
CMP exchange | CMP <=> | extracellular space | - | - | -
CO2 exchange | CO2 <=> | extracellular space | - | - | -
EX co LPAREN e RPAREN | Carbon monoxide <=> | extracellular space | - | - | -
EX coa LPAREN e RPAREN | CoA <=> | extracellular space | - | - | -
Co2+ exchange | Co2+ <=> | extracellular space | - | - | -
L-Carnitine exchange | L-Carnitine <=> | extracellular space | - | - | -
Cu2+ exchange | Copper <=> | extracellular space | - | - | -
Hydrogen cyanide exchange | Hydrogen cyanide <=> | extracellular space | - | - | -
L-Cysteine exchange | L-Cysteine <=> | extracellular space | - | - | -
EX_dachi_e | Diacetylchitobiose <=> | extracellular space | - | - | -
Deoxycytidine exchange | Deoxycytidine <=> | extracellular space | - | - | -
Dimethyl sulfide exchange | Dimethyl sulfide <=> | extracellular space | - | - | -
Dimethyl sulfoxide exchange | Dimethyl sulfoxide <=> | extracellular space | - | - | -
Deoxy D Ribose exchange | Deoxyribose <=> | extracellular space | - | - | -
DTMP exchange | DTMP <=> | extracellular space | - | - | -
Ethanolamine exchange | Ethanolamine <=> | extracellular space | - | - | -
Fe2+ exchange | Fe2+ <=> | extracellular space | - | - | -
Fe3+ exchange | Iron (Fe3+) <=> | extracellular space | - | - | -
Fe(III)dicitrate exchange | Fe(III)dicitrate <=> | extracellular space | - | - | -
Ferrypyoverdine  P putida KT2440 specific  exchange | Ferrypyoverdine P putida KT2440 specific <=> | extracellular space | - | - | -
Fe-enterobactin exchange | Fe-enterobactin <=> | extracellular space | - | - | -
EX fol LPAREN e RPAREN | Folate <=> | extracellular space | - | - | -
Exchange of N-Formimidoyl-L-Glutamate | N-Formimidoyl-L-glutamate <=> | extracellular space | - | - | -
D-Fructose exchange | D-Fructose <=> | extracellular space | - | - | -
EX_fuc_e | L-fuculose <=> | extracellular space | - | - | -
Beta D-Galactose exchange | Beta D-Galactose <=> | extracellular space | - | - | -
D-Galactose exchange | D-Galactose <=> | extracellular space | - | - | -
D Galactosamine exchange | D Galactosamine C6H13NO5 <=> | extracellular space | - | - | -
L-Galactonate exchange | L-Galactonate <=> | extracellular space | - | - | -
Galactitol exchange | Galactitol <=> | extracellular space | - | - | -
D-Glucosamine exchange | D-Glucosamine <=> | extracellular space | - | - | -
D-Glucose exchange | D-Glucose <=> | extracellular space | - | - | -
EX_glc__aD_e | Alpha D-glucose <=> | extracellular space | - | - | -
D-Glucuronate exchange | D-Glucuronate <=> | extracellular space | - | - | -
L-Glutamine exchange | L-Glutamine <=> | extracellular space | - | - | -
L-Glutamate exchange | L-Glutamate <=> | extracellular space | - | - | -
Gly asn L exchange | Gly asn L <=> | extracellular space | - | - | -
Gly asp L exchange | Gly asp L <=> | extracellular space | - | - | -
Gly-cys exchange | Gly-Cys <=> | extracellular space | - | - | -
Glycine exchange | Glycine <=> | extracellular space | - | - | -
EX_gly_gln_e | Gly-Gln <=> | extracellular space | - | - | -
Gly glu L exchange | Gly glu L <=> | extracellular space | - | - | -
EX_gly_leu_e | Gly-Leu <=> | extracellular space | - | - | -
Gly-met exchange | Gly-Met <=> | extracellular space | - | - | -
Gly-Phe exchange | Gly-Phe <=> | extracellular space | - | - | -
Gly pro L exchange | Gly pro L C7H12N2O3 <=> | extracellular space | - | - | -
Gly-tyr exchange | Gly-Tyr <=> | extracellular space | - | - | -
Glycine betaine exchange | Glycine betaine <=> | extracellular space | - | - | -
Glycerol 3-phosphate exchange | Glycerol 3-phosphate <=> | extracellular space | - | - | -
Glycerol exchange | Glycerol <=> | extracellular space | - | - | -
Glycolate exchange | Glycolate <=> | extracellular space | - | - | -
EX_glyglygln_e | Glycine-glycine-glutamine tripeptide <=> | extracellular space | - | - | -
GMP exchange | GMP <=> | extracellular space | - | - | -
Reduced glutathione exchange | Reduced glutathione <=> | extracellular space | - | - | -
Guanine exchange | Guanine <=> | extracellular space | - | - | -
H2 exchange | Hydrogen <=> | extracellular space | - | - | -
H2O exchange | H2O <=> | extracellular space | - | - | -
H+ exchange | H+ <=> | extracellular space | - | - | -
EX_ham_e | Hydroxylamine <=> | extracellular space | - | - | -
EX hco3 LPAREN e RPAREN | Bicarbonate <=> | extracellular space | - | - | -
L-Histidine exchange | L-Histidine <=> | extracellular space | - | - | -
Hydroquinone exchange | Hydroquinone <=> | extracellular space | - | - | -
Hypoxanthine exchange | Hypoxanthine <=> | extracellular space | - | - | -
L-Isoleucine exchange | L-Isoleucine <=> | extracellular space | - | - | -
Myo-Inositol exchange | Myo-Inositol <=> | extracellular space | - | - | -
EX_istfrnA_e | Iron bound extracellular staphyloferrin A <=> | extracellular space | - | - | -
EX_istfrnB_e | Iron bound extracellular staphyloferrin B <=> | extracellular space | - | - | -
K+ exchange | Potassium <=> | extracellular space | - | - | -
L-Lactate exchange | L-Lactate <=> | extracellular space | - | - | -
Lactose exchange | Lactose <=> | extracellular space | - | - | -
L-Leucine exchange | L-Leucine <=> | extracellular space | - | - | -
L-Lysine exchange | L-Lysine <=> | extracellular space | - | - | -
EX_lysglugly_e | Lysine-glutamine-glycine tripeptide <=> | extracellular space | - | - | -
Alpha Methyl D glucoside exchange | Alpha Methyl D glucoside <=> | extracellular space | - | - | -
L-Malate exchange | L-Malate <=> | extracellular space | - | - | -
Maltose exchange | Maltose <=> | extracellular space | - | - | -
EX malthp LPAREN e RPAREN | Maltoheptaose <=> | extracellular space | - | - | -
Maltohexaose exchange | Maltohexaose <=> | extracellular space | - | - | -
Maltotriose exchange | Maltotriose <=> | extracellular space | - | - | -
D Mannose 1 phosphate exchange | D-Mannose 1-phosphate <=> | extracellular space | - | - | -
D-Mannose exchange | D-Mannose <=> | extracellular space | - | - | -
2(alpha-D-Mannosyl)-D-glycerate exchange | 2(alpha-D-Mannosyl)-D-glycerate <=> | extracellular space | - | - | -
Beta Methylglucoside exchange | Beta Methylglucoside <=> | extracellular space | - | - | -
Methanol exchange | Methanol <=> | extracellular space | - | - | -
Met L ala L exchange | Met L ala L C8H16N2O3S <=> | extracellular space | - | - | -
D-Methionine exchange | D-Methionine <=> | extracellular space | - | - | -
L-Methionine exchange | L-Methionine <=> | extracellular space | - | - | -
L methionine R oxide exchange | L methionine R oxide <=> | extracellular space | - | - | -
L Methionine S oxide exchange | L Methionine S oxide <=> | extracellular space | - | - | -
L-methionine-R-sulfoxide exchange | L-methionine-R-sulfoxide <=> | extracellular space | - | - | -
L-Methionine S-oxide exchange | L-Methionine Sulfoxide <=> | extracellular space | - | - | -
Mg exchange | Magnesium <=> | extracellular space | - | - | -
Mn2+ exchange | Manganese <=> | extracellular space | - | - | -
D-Mannitol exchange | D-Mannitol <=> | extracellular space | - | - | -
Molybdate exchange | Molybdate <=> | extracellular space | - | - | -
Methanesulfonate exchange | Methanesulfonate <=> | extracellular space | - | - | -
(2R,4S)-2-methyl-2,3,3,4-tetrahydroxytetrahydrofuran exchange | (2R,4S)-2-methyl-2,3,3,4-tetrahydroxytetrahydrofuran <=> | extracellular space | - | - | -
N2 exchange | Nitrogen <=> | extracellular space | - | - | -
Nicotinamide exchange | Nicotinamide <=> | extracellular space | - | - | -
Ammonia exchange | Ammonium <=> | extracellular space | - | - | -
NMN exchange | NMN <=> | extracellular space | - | - | -
Nitrate exchange | Nitrate <=> | extracellular space | - | - | -
Nitric oxide exchange | Nitric oxide <=> | extracellular space | - | - | -
O2 exchange | O2 <=> | extracellular space | - | - | -
Octadecenoate (n-C18:1) exchange | Octadecenoate (n-C18:1) <=> | extracellular space | - | - | -
Phenylethyl alcohol exchange | Phenylethyl alcohol <=> | extracellular space | - | - | -
L-Phenylalanine exchange | L-Phenylalanine <=> | extracellular space | - | - | -
Protoheme exchange | Protoheme <=> | extracellular space | - | - | -
Phosphate exchange | Phosphate <=> | extracellular space | - | - | -
Propanal exchange | Propanal <=> | extracellular space | - | - | -
Propanoyl phosphate exchange | Propanoyl phosphate <=> | extracellular space | - | - | -
EX_ppat_e | Phosphonate <=> | extracellular space | - | - | -
Diphosphate exchange | Diphosphate <=> | extracellular space | - | - | -
L-Proline exchange | L-Proline <=> | extracellular space | - | - | -
L-Prolinylglycine exchange | L-Prolinylglycine <=> | extracellular space | - | - | -
EX_prohisglu_e | Proline-histidine-glutamine tripeptide <=> | extracellular space | - | - | -
Putrescine exchange | Putrescine <=> | extracellular space | - | - | -
Pyoverdine  P putida specific  exchange | Pyoverdine P putida specific <=> | extracellular space | - | - | -
Raffinose exchange | Raffinose <=> | extracellular space | - | - | -
D-Ribose exchange | D-Ribose <=> | extracellular space | - | - | -
Riboflavin exchange | Riboflavin C17H20N4O6 <=> | extracellular space | - | - | -
L-Rhamnose exchange | L-Rhamnose <=> | extracellular space | - | - | -
Salicin exchange | Salicin <=> | extracellular space | - | - | -
D-Sorbitol exchange | D-Sorbitol <=> | extracellular space | - | - | -
Selenate exchange | Selenate <=> | extracellular space | - | - | -
D-Serine exchange | D-Serine <=> | extracellular space | - | - | -
L-Serine exchange | L-Serine <=> | extracellular space | - | - | -
EX_serglugly_e | Serine-glutamine-glycine tripeptide <=> | extracellular space | - | - | -
Selenite exchange | Selenite <=> | extracellular space | - | - | -
Sulfate exchange | Sulfate <=> | extracellular space | - | - | -
Spermidine exchange | Spermidine <=> | extracellular space | - | - | -
EX_stfrnA_e | Staphyloferrin A <=> | extracellular space | - | - | -
EX_stfrnB_e | Staphyloferrin B <=> | extracellular space | - | - | -
Sucrose exchange | Sucrose <=> | extracellular space | - | - | -
Taurine exchange | Taurine <=> | extracellular space | - | - | -
Thiocyanate exchange | Thiocyanate <=> | extracellular space | - | - | -
Tetrathionate exchange | Tetrathionate <=> | extracellular space | - | - | -
EX_tgt_e | Tagatose <=> | extracellular space | - | - | -
L-Threonine exchange | L-Threonine <=> | extracellular space | - | - | -
Thymine exchange | Thymine <=> | extracellular space | - | - | -
EX_tmam_e | Trimethylamine <=> | extracellular space | - | - | -
2 4 6 Trinitrotoluene exchange | 2 4 6 Trinitrotoluene <=> | extracellular space | - | - | -
Trehalose exchange | Trehalose <=> | extracellular space | - | - | -
L-Tryptophan exchange | L-Tryptophan <=> | extracellular space | - | - | -
Thiosulfate exchange | Thiosulfate <=> | extracellular space | - | - | -
L-Tyrosine exchange | L-Tyrosine <=> | extracellular space | - | - | -
EX_uaccg_e | UDP-N-acetyl-3-O-(1-carboxyvinyl)-D-glucosamine <=> | extracellular space | - | - | -
Undecaprenyl phosphate exchange | Undecaprenyl phosphate <=> | extracellular space | - | - | -
Uracil exchange | Uracil <=> | extracellular space | - | - | -
L-Valine exchange | L-Valine <=> | extracellular space | - | - | -
Xanthine exchange | Xanthine <=> | extracellular space | - | - | -
D-Xylose exchange | D-Xylose <=> | extracellular space | - | - | -
Zinc exchange | Zinc <=> | extracellular space | - | - | -

Genes: CLOINNGCF_964246075_06570, CLOINNGCF_964246075_11430, CLOINNGCF_964246075_17510, CLOINNGCF_964246075_00765, CLOINNGCF_964246075_10245, CLOINNGCF_964246075_15085, CLOINNGCF_964246075_11135, CLOINNGCF_964246075_05890, CLOINNGCF_964246075_20265, CLOINNGCF_964246075_20270